Glutamate metabolism in Escherichia coli KTE65
Subsystem of AGORA2 Escherichia coli KTE65, a genome-scale metabolic model of Escherichia coli KTE65, version 2.01. It holds 12 reactions and 22 genes.

- D-Glutamate <=> 5-Oxo-D-proline + H2O in the cytosol. D-Glutamate hydro-lyase (cyclizing), encoded by A1U3_RS11285.
- D-Glutamate <=> L-glutamate in the cytosol. glutamate racemase (EC 5.1.1.3), encoded by 1182672.3.4289.peg. MetaNetX MNXR31606.
- 4-Aminobutanoate + 2-Oxoglutarate <=> L-glutamate + Succinic semialdehyde in the cytosol. 4-aminobutyrate transaminase (EC 2.6.1.19), encoded by A1U3_RS10875. MetaNetX MNXR30569.
- 2-Oxoglutarate + L-alanine <=> L-glutamate + Pyruvate in the cytosol. L-Alanine Transaminase (EC 2.6.1.2), encoded by 1182672.3.2372.peg. Rhea 19456; KEGG R00258; MetaNetX MNXR95698.
- ATP + L-glutamate + H+ <=> ADP + L-Glutamyl 1-phosphate in the cytosol. ATP:L-glutamate 1-phosphotransferase, encoded by WP_000111269.1 or A1U3_RS09530.
- ATP + L-glutamate + Ammonium => ADP + L-glutamine + H+ + phosphate in the cytosol. Glutamine Synthetase (EC 6.3.1.2), encoded by 1182672.3.4184_18.peg. Rhea 16172; KEGG R00253; MetaNetX MNXR100024.
- L-glutamine + H2O => L-glutamate + Ammonium in the cytosol. glutaminase (EC 1.4.1.13, 1.4.7.1, 3.5.1.2, 3.5.1.38, 4.3.3.6, 6.3.4.2, 6.3.5.2, 6.3.5.4, 6.3.5.5), encoded by 1182672.3.1534.peg or 1182672.3.271.peg. Rhea 15892; KEGG R00256; MetaNetX MNXR100030.
- L-glutamate + H+ => 4-Aminobutanoate + CO2 in the cytosol. Glutamate Decarboxylase (EC 4.1.1.15), encoded by (A1U3_RS16960 or A1U3_RS06160) or (WP_000671170.1 or A1U3_RS02515 or WP_001295380.1 or WP_000978670.1). Rhea 17788; KEGG R00261; MetaNetX MNXR95942.
- 2 L-glutamate + NADP+ <=> 2-Oxoglutarate + L-glutamine + H+ + NADPH in the cytosol. L-Glutamate:NADP+ oxidoreductase (transaminating) (EC 1.4.1.13), encoded by A1U3_RS07705 and (A1U3_RS07700 or A1U3_RS11225). MetaNetX MNXR31609.
- 2-Oxoglutarate + L-glutamine + H+ + NADH => 2 L-glutamate + NAD+ in the cytosol. glutamate synthase (NADH2) (EC 1.4.1.13), encoded by 1182672.3.2582_2.peg or 1182672.3.3474_1.peg or 1182672.3.3475_2.peg. MetaNetX MNXR31608.
- 1-Pyrroline-5-carboxylate + 2 H2O + NAD+ => L-glutamate + H+ + NADH in the cytosol. 1-pyrroline-5-carboxylate dehydrogenase (EC 1.5.1.12), encoded by A1U3_RS19990. MetaNetX MNXR69619.
- L-Glutamate 5-semialdehyde + H2O + NAD+ => L-glutamate + 2 H+ + NADH in the cytosol. 1-pyrroline-5-carboxylate dehydrogenase (EC 1.5.1.12), encoded by A1U3_RS19990. MetaNetX MNXR32297.

Genes: A1U3_RS10875, 1182672.3.2372.peg, WP_000111269.1, A1U3_RS09530, 1182672.3.4184_18.peg, A1U3_RS16960, A1U3_RS06160, WP_000671170.1, A1U3_RS02515, WP_001295380.1, WP_000978670.1, A1U3_RS11285, 1182672.3.1534.peg, 1182672.3.271.peg, A1U3_RS07705, A1U3_RS07700, A1U3_RS11225, 1182672.3.4289.peg, 1182672.3.2582_2.peg, 1182672.3.3474_1.peg, 1182672.3.3475_2.peg, A1U3_RS19990